Megasphaera_sp__UPII_135-E_SEED_model (LuisSoares/MMinte): Primary bile acid biosynthesis
Organism: Megasphaera sp. UPII 135-E
4 reactions and 4 genes.
The model file names no subsystems; reactions are grouped by the subsystem or pathway that their identifiers have in BiGG, VMH, KEGG or MetaCyc, so a group may be only a fragment of its pathway.

reaction | equation | compartment | EC | gene rule | PMID
chenodeoxycholoyltaurine amidohydrolase | H2O + Taurochenodeoxycholate <-> Taurine + Chenodiol | cytosol_0 | 3.5.1.24, 3.5.1.74 | fig|1000569.4.peg.1203 or RefSeq.1000569.4.NZ_AFUG01000040.CDS.6311.7420.rev or RefSeq.1000569.4.NZ_AFUG01000018.CDS.30264.30902.fwd or RefSeq.1000569.4.NZ_AFUG01000035.CDS.29685.30224.rev | -
Taurocholate amidohydrolase | H2O + Taurocholate <-> Taurine + Cholate | cytosol_0 | 3.5.1.24 | fig|1000569.4.peg.1203 or RefSeq.1000569.4.NZ_AFUG01000040.CDS.6311.7420.rev or RefSeq.1000569.4.NZ_AFUG01000018.CDS.30264.30902.fwd or RefSeq.1000569.4.NZ_AFUG01000035.CDS.29685.30224.rev | -
Glycocholate amidohydrolase | H2O + Glycocholate <-> Glycine + Cholate | cytosol_0 | 3.5.1.24 | fig|1000569.4.peg.1203 or RefSeq.1000569.4.NZ_AFUG01000040.CDS.6311.7420.rev or RefSeq.1000569.4.NZ_AFUG01000018.CDS.30264.30902.fwd or RefSeq.1000569.4.NZ_AFUG01000035.CDS.29685.30224.rev | -
Glycochenodeoxycholate amidohydrolase | H2O + Glycochenodeoxycholate <-> Glycine + Chenodiol | cytosol_0 | 3.5.1.24 | fig|1000569.4.peg.1203 or RefSeq.1000569.4.NZ_AFUG01000040.CDS.6311.7420.rev or RefSeq.1000569.4.NZ_AFUG01000018.CDS.30264.30902.fwd or RefSeq.1000569.4.NZ_AFUG01000035.CDS.29685.30224.rev | -

Genes: fig|1000569.4.peg.1203, RefSeq.1000569.4.NZ_AFUG01000040.CDS.6311.7420.rev, RefSeq.1000569.4.NZ_AFUG01000018.CDS.30264.30902.fwd, RefSeq.1000569.4.NZ_AFUG01000035.CDS.29685.30224.rev